Organism: Bos taurus
Category: Metabolic

Description
A triglyceride (TG, triacylglycerol, TAG, or triacylglyceride) is an ester derived from glycerol and three fatty acids. Triglycerides are the main constituents of body fat in humans and other animals, as well as vegetable fat. They are also present in the blood to enable the bidirectional transference of adipose fat and blood glucose from the liver, and are a major component of human skin oils (Wikipedia). De novo biosynthesis of triglycerides is also known as the phosphatidic acid pathway, and it is mainly associated with the liver and adipose tissue. All membrane-localized enzymes are coloured dark green in the image. First, dihydroxyacetone phosphate (or glycerone phosphate) from glycolysis is used by the cytosolic enzyme glycerol-3-phosphate dehydrogenase [NAD(+)] to synthesize sn-glycerol 3-phosphate. Second, the mitochondrial outer membrane enzyme glycerol-3-phosphate acyltransferase esterifies an acyl-group to the sn-1 position of sn-glycerol 3-phosphate to form 1-acyl-sn-glycerol 3-phosphate (lysophosphatidic acid or LPA). The next three steps are localized to the endoplasmic reticulum membrane. The enzyme 1-acyl-sn-glycerol-3-phosphate acyltransferase converts LPA into phosphatidic acid (1,2-diacyl-sn-glycerol 3-phosphate) by esterifying an acyl-group to the sn-2 position of the glycerol backbone. Next, magnesium-dependent phosphatidate phosphatase catalyzes the conversion of phosphatidic acid into diacylglycerol. Last, the enzyme diacylglycerol O-acyltransferase synthesizes triacylglycerol from diacylglycerol and a fatty acyl-CoA.

Steps
1. NADH + Dihydroxyacetone phosphate + Hydrogen Ion => NAD + Glycerol 3-phosphate; catalysed by Glycerol-3-phosphate dehydrogenase [NAD(+)], cytoplasmic (GPD1)
2. Docosanoyl-CoA + Glycerol 3-phosphate => Coenzyme A + LPA(22:0/0:0); catalysed by Dihydroxyacetone phosphate acyltransferase (GNPAT)
3. Transport: LPA(22:0/0:0) [Mitochondrial Outer Membrane] => LPA(22:0/0:0) [Endoplasmic Reticulum Membrane]
4. Anteisopentadecanoyl-CoA + LPA(22:0/0:0) => Coenzyme A + PA(22:0/a-15:0); catalysed by 1-acyl-sn-glycerol-3-phosphate acyltransferase alpha (AGPAT1)
5. Water + PA(22:0/a-15:0) => DG(22:0/a-15:0/0:0) + Phosphate; catalysed by Lipin 1 (LPIN1)
6. Isotetradecanoyl-CoA + DG(22:0/a-15:0/0:0) => Coenzyme A + TG(22:0/a-15:0/i-14:0); catalysed by Diacylglycerol O-acyltransferase 1 (DGAT1)

Linked pathways
Glycolysis via Dihydroxyacetone phosphate

Proteins
Glycerol-3-phosphate dehydrogenase [NAD(+)], cytoplasmic (GPD1, Q5EA88); Dihydroxyacetone phosphate acyltransferase (GNPAT, A4IF87); Lipin 1 (LPIN1, E1BPE8); Diacylglycerol O-acyltransferase 1 (DGAT1, Q8MK44); 1-acyl-sn-glycerol-3-phosphate acyltransferase alpha (AGPAT1, Q95JH2)

Metabolites
Anteisopentadecanoyl-CoA; Coenzyme A; DG(22:0/a-15:0/0:0); Dihydroxyacetone phosphate; Docosanoyl-CoA; Glycerol 3-phosphate; Hydrogen Ion; Isotetradecanoyl-CoA; LPA(22:0/0:0); NAD; NADH; PA(22:0/a-15:0); Phosphate; TG(22:0/a-15:0/i-14:0); Water

Pathway: De Novo Triacylglycerol Biosynthesis TG(22:0/a-15:0/i-14:0) (SMP0109936, PW110979)